Glutamate metabolism in Clostridium butyricum 60E 3
Subsystem of AGORA2 Clostridium butyricum 60E 3, a genome-scale metabolic model of Clostridium butyricum 60E 3, version 2.01. It holds 10 reactions and 25 genes.

1. 4-aminobutyrate transaminase, EC 2.6.1.19
   4-Aminobutanoate + 2-Oxoglutarate <-> L-glutamate + Succinic semialdehyde  (cytosol)
   Genes: HMPREF1084_RS03675
   MetaNetX MNXR30569

2. ATP:L-glutamate 1-phosphotransferase
   ATP + L-glutamate + proton <-> ADP + L-Glutamyl 1-phosphate  (cytosol)
   Genes: HMPREF1084_RS15135 or FF104_RS15115

3. Glutamine Synthetase, EC 6.3.1.2
   ATP + L-glutamate + Ammonium -> ADP + L-glutamine + proton + hydrogenphosphate  (cytosol)
   Genes: 997898.4.347_18.peg or 997898.4.4088_20.peg or 997898.4.922_19.peg
   Rhea 16172; KEGG R00253; MetaNetX MNXR100024

4. L-Glutamate:NADP+ oxidoreductase (transaminating), EC 1.4.1.13
   2 L-glutamate + Nicotinamide adenine dinucleotide phosphate <-> 2-Oxoglutarate + L-glutamine + proton + Nicotinamide adenine dinucleotide phosphate - reduced  (cytosol)
   Genes: (HMPREF1084_RS10625 or HMPREF1084_RS01695) and (HMPREF1084_RS01340 or HMPREF1084_RS19580 or HMPREF1084_RS01690 or HMPREF1084_RS01380)
   MetaNetX MNXR31609

5. D-alanine transaminase, EC 2.6.1.21
   2-Oxoglutarate + D-alanine <-> D-Glutamate + Pyruvate  (cytosol)
   Genes: HMPREF1084_RS10195
   MetaNetX MNXR629

6. D-Glutamate hydro-lyase (cyclizing)
   D-Glutamate <-> 5-Oxo-D-proline + Water  (cytosol)
   Genes: HMPREF1084_RS00575

7. glutamate racemase, EC 5.1.1.3
   D-Glutamate <-> L-glutamate  (cytosol)
   Genes: 997898.4.4087.peg
   MetaNetX MNXR31606

8. Glutamate Decarboxylase, EC 4.1.1.15
   L-glutamate + proton -> 4-Aminobutanoate + Carbon dioxide  (cytosol)
   Genes: WP_051070085.1 or HMPREF1084_RS01165
   Rhea 17788; KEGG R00261; MetaNetX MNXR95942

9. glutamate dehydrogenase (NADP), EC 1.4.1.4
   L-glutamate + Water + Nicotinamide adenine dinucleotide phosphate <-> 2-Oxoglutarate + proton + Nicotinamide adenine dinucleotide phosphate - reduced + Ammonium  (cytosol)
   Genes: 997898.4.3065_8.peg
   MetaNetX MNXR82980

10. glutamate synthase (NADH2), EC 1.4.1.13
   2-Oxoglutarate + L-glutamine + proton + Nicotinamide adenine dinucleotide - reduced -> 2 L-glutamate + Nicotinamide adenine dinucleotide  (cytosol)
   Genes: 997898.4.2194_2.peg or 997898.4.279_1.peg or 997898.4.286_1.peg or 997898.4.287_1.peg or 997898.4.349_1.peg or 997898.4.350_2.peg or 997898.4.3985_1.peg
   MetaNetX MNXR31608

Genes: HMPREF1084_RS03675, HMPREF1084_RS10195, HMPREF1084_RS15135, FF104_RS15115, 997898.4.347_18.peg, 997898.4.4088_20.peg, 997898.4.922_19.peg, WP_051070085.1, HMPREF1084_RS01165, 997898.4.3065_8.peg, HMPREF1084_RS00575, HMPREF1084_RS10625, HMPREF1084_RS01695, HMPREF1084_RS01340, HMPREF1084_RS19580, HMPREF1084_RS01690, HMPREF1084_RS01380, 997898.4.4087.peg, 997898.4.2194_2.peg, 997898.4.279_1.peg, 997898.4.286_1.peg, 997898.4.287_1.peg, 997898.4.349_1.peg, 997898.4.350_2.peg, 997898.4.3985_1.peg